One subsystem of ModelinRefCondition_hgbam_c (bgoli/cbmpy-dev), a genome-scale metabolic model of an organism or community that the file does not name: 5 reactions.
The model file names no subsystems; reactions are grouped by the subsystem or pathway that their identifiers have in BiGG, VMH, KEGG or MetaCyc, so a group may be only a fragment of its pathway.

reaction | equation | compartment | EC | gene rule | PMID
D-Lactaldehyde_NAD+ oxidoreductase (glutathione-formylating) | NAD+ + Reduced glutathione + D-Lactaldehyde <-> H+ + NADH + (R)-S-Lactoylglutathione | cytosol | - | - | -
D-lactate dehydrogenase | NAD+ + D-Lactate <-> H+ + NADH + Pyruvate | cytosol | 1.1.1.28 | - | -
acetate kinase | ATP + Acetate <-> ADP + Acetyl phosphate | cytosol | 2.7.2.1, 2.7.2.15 | - | -
phosphotransacetylase | Acetyl-CoA + Phosphate <-> CoA + Acetyl phosphate | cytosol | 2.3.1.8 | - | -
acetyl-CoA synthetase | ATP + CoA + Acetate -> Diphosphate + Acetyl-CoA + AMP | cytosol | 6.2.1.1 | - | -

Subsystem: Pyruvate metabolism